1610491.6 (emmamglass/ProbioticsAndWomensHealth): Cysteine and methionine metabolism
Organism: Lampropedia cohaerens
24 reactions and 29 genes.
The model file names no subsystems; reactions are grouped by the subsystem or pathway that their identifiers have in BiGG, VMH, KEGG or MetaCyc, so a group may be only a fragment of its pathway.
Gene identifiers with a prefix, such as hyb:Q5W_14920, appear to be sequence matches in KEGG and can belong to other species.

- (2R)-3-Sulfolactate + NAD ⇌ 3-Sulfopyruvate + NADH + H+ in the cytosol. (R)-2-hydroxyacid:NAD+ oxidoreductase (EC 1.1.1.272, 1.1.1.337), encoded by hyb:Q5W_14920.
- L-Cysteate + 2-Oxoglutarate ⇌ L-Glutamate + 3-Sulfopyruvate in the cytosol. L-Cysteate:2-oxoglutarate aminotransferase (EC 2.6.1.1), encoded by pmut:DPM13_18890 or dra:DR_0623.
- 4-methylthio 2-oxobutyrate + L-Glutamate ⇌ 2-Oxoglutarate + L-Methionine in the cytosol. 2-keto-4-methylthiobutyrate transamination (EC 2.6.1.5, 2.6.1.57), encoded by acin:CBP34_09955 or del:DelCs14_4516.
- 3-Sulfinoalanine + 2-Oxoglutarate ⇌ 3-Sulfinopyruvate + L-Glutamate in the cytosol. 3-Sulfino-L-Alanine:2-Oxoglutarate Aminotransferase (EC 2.6.1.1), encoded by pmut:DPM13_18890 or dra:DR_0623.
- Mercaptopyruvate + L-Glutamate ⇌ 2-Oxoglutarate + L-Cysteine in the cytosol. CGT (EC 2.6.1.1, 2.6.1.3), encoded by pmut:DPM13_18890 or dra:DR_0623.
- H2O + L-Cysteine → NH3 + Pyruvate + H+ + H2S in the cytosol. L-Cysteine Hydrogen-Sulfide-Lyase (Deaminating; Pyruvate-Forming) (EC 4.1.99.1, 4.4.1.1, 4.4.1.28), encoded by melm:C7H73_10385 or tta:Theth_1508.
- L-Cystine + H2O ⇌ Thiocysteine + NH3 + Pyruvate in the cytosol. L-Cystine L-Cysteine-Lyase (Deaminating) (EC 4.4.1.1, 4.4.1.8), encoded by melm:C7H73_10385 or tta:Theth_1508.
- Sulfite + Mercaptopyruvate ⇌ Pyruvate + H2S2O3 in the cytosol. 3-Mercaptopyruvate:cyanide sulfurtransferase (EC 2.8.1.2), encoded by tmz:Tmz1t_1239 or bra:BRADO1848.
- H2S2O3 + O-Acetyl-L-serine ⇌ S-sulfocysteine + Acetate + H+ in the cytosol. O3-Acetyl-L-serine acetate-lyase (adding hydrogen sulfide) (EC 2.5.1.47, 2.5.1.48), encoded by hyb:Q5W_15820.
- H2S + O-Acetyl-L-serine → Acetate + L-Cysteine in the cytosol. Cysteine Synthase (EC 2.5.1.47, 2.5.1.65), encoded by tsv:DSM104635_02756 or otk:C6570_06385.
- L-Methionine + H2O → 2-Oxobutyrate + MTTL + NH3 in the cytosol. L-Methionine methanethiol-lyase (deaminating) (EC 4.4.1.11), encoded by cbi:CLJ_B0032.
- H2O + ATP + L-Methionine → Phosphate + PPi + S-Adenosyl-L-methionine + H+ in the cytosol. Methionine Adenosyltransferase (EC 2.5.1.6), encoded by cke:B5M06_03685.
- DNA cytosine + S-Adenosyl-L-methionine ⇌ DNA 5-methylcytosine + S-Adenosyl-homocysteine + H+ in the cytosol. DNA (cytosine-5-)-methyltransferase (EC 2.1.1.37), encoded by dsw:QR90_05065 or echg:FY206_05140.
- H2O + S-Adenosyl-homocysteine ⇌ S-Ribosylhomocysteine + Adenine in the cytosol. S-Adenosyl-L-homocysteine homocysteinylribohydrolase (EC 3.2.2.9), encoded by bagr:BA6348_10110.
- H2O + 5-Methylthioadenosine ⇌ 5-Methylthio-D-ribose + Adenine in the cytosol. 5'-methylthioadenosine nucleosidase (EC 3.2.2.16, 3.2.2.9), encoded by bagr:BA6348_10110.
- H2O + S-Adenosyl-homocysteine ⇌ Homocysteine + Adenosine in the cytosol. ADENOSYLHOMOCYSTEINASE-RXN (EC 3.3.1.1), encoded by oto:ADJ79_12840.
- 5-Methyltetrahydropteroyltri-L-glutamate + Homocysteine → Tetrahydropteroyltri-L-glutamate + L-Methionine in the cytosol. 5-Methyltetrahydropteroyltriglutamate---Homocysteine S-Methyltransferase (EC 2.1.1.14), encoded by otk:C6570_10025 or dda:Dd703_3283.
- 5-Methyltetrahydrofolate + Homocysteine ⇌ L-Methionine + Tetrahydrofolate in the cytosol. 5-Methyltetrahydrofolate:L-homocysteine S-methyltransferase (EC 2.1.1.13), encoded by acid:CBP33_00510 or daa:AKL17_2636 or amon:H9L24_14820.
- (2R)-2-azaniumyl-4-{[(2R)-2-azaniumyl-2-carboxylatoethyl]sulfanyl}butanoate + H2O → Homocysteine + NH3 + Pyruvate in the cytosol. Beta-cystathionase (EC 4.4.1.8), encoded by melm:C7H73_10385 or tta:Theth_1508.
- L-Homoserine + Succinyl-CoA → O-Succinyl-L-homoserine + CoA in the cytosol. Homoserine O-Succinyltransferase (EC 2.3.1.46), encoded by teq:TEQUI_0452 or dia:Dtpsy_3483.
- Acetyl-CoA + L-Homoserine → O-Acetyl-L-homoserine + CoA in the cytosol. Acetyl-CoA:L-homoserine O-acetyltransferase (EC 2.3.1.31), encoded by teq:TEQUI_0452 or dia:Dtpsy_3483.
- Acetyl-CoA + L-Serine ⇌ CoA + O-Acetyl-L-serine in the cytosol. Serine Acetyltransferase (EC 2.3.1.30), encoded by rfr:Rfer_2890.
- Putrescine + S-Adenosylmethioninamine ⇌ 5-Methylthioadenosine + Spermidine + H+ in the cytosol. Putrescine Aminopropyltransferase (EC 2.5.1.16), encoded by sdf:ACG33_09540 or scl:sce5848 or acra:BSY15_545.
- Spermine + H+ + 5-Methylthioadenosine ⇌ Spermidine + S-Adenosylmethioninamine in the cytosol. S-Adenosylmethioninamine:Spermidine 3-Aminopropyltransferase (EC 2.5.1.16, 2.5.1.22), encoded by sdf:ACG33_09540 or scl:sce5848 or acra:BSY15_545.